One subsystem of SRR9219875.asm1 (Gibbons-Lab/2021_microbiome_course_data), a genome-scale metabolic model of an organism or community that the file does not name: 3 reactions and 2 genes.
The model file names no subsystems; reactions are grouped by the subsystem or pathway that their identifiers have in BiGG, VMH, KEGG or MetaCyc, so a group may be only a fragment of its pathway.

reaction | equation | compartment | EC | gene rule | PMID
Prephenate transaminase | L-Glutamate + H+ + Prephenate <-> L-Arogenate + 2-Oxoglutarate | cytosol | - | - | -
ARNO | L-Arogenate + Nicotinamide adenine dinucleotide -> CO2 + H+ + Nicotinamide adenine dinucleotide - reduced + L-Tyrosine | cytosol | - | k141_35_61 | -
L-Arogenate hydro-lyase | L-Arogenate -> CO2 + H2O + L-Phenylalanine | cytosol | 4.2.1.51, 4.2.1.91 | k141_35_65 | -

Subsystem: Phenylalanine, tyrosine and tryptophan biosynthesis